A KEGG organism pathway
Organism: Arthrobacter sp. 7749 (Prokaryotes > Bacteria > Actinomycetota > Arthrobacter)
Derived from the reference map by orthology, which does not show that the pathway is active here.

Reaction sequence 1 (genes listed for only part of it)
1) Sulfate => Adenylyl sulfate. ATP + Sulfate <=> Diphosphate + Adenylyl sulfate (R00529, EC 2.7.7.4). Catalysed by sulfate adenylyltransferase subunit 1: CGQ24_09075; sulfate adenylyltransferase subunit 2: CGQ24_09070.
2) Adenylyl sulfate => 3'-Phosphoadenylyl sulfate. Reaction R00509. No gene is listed for this step.
3) 3'-Phosphoadenylyl sulfate => Sulfite. Thioredoxin + 3'-Phosphoadenylyl sulfate <=> Thioredoxin disulfide + Sulfite + Adenosine 3',5'-bisphosphate (R02021, EC 1.8.4.8). Catalysed by phosphoadenosine phosphosulfate reductase: CGQ24_09065.
4) Sulfite => Hydrogen sulfide. Hydrogen sulfide + 6 Oxidized ferredoxin + 3 H2O <=> Sulfite + 6 Reduced ferredoxin + 6 H+ (R00859, EC 1.8.7.1). Catalysed by sulfite reductase (ferredoxin): CGQ24_09060.

Further reactions
* Hydrogen sulfide => L-Cysteine. O-Acetyl-L-serine + Hydrogen sulfide <=> L-Cysteine + Acetate (R00897, EC 2.5.1.47). Catalysed by cysteine synthase: cysK (CGQ24_11175).

This pathway is Sulfur cycle - Arthrobacter sp. 7749.
KEGG pathway artq01320
Class: Pathway map

Modules complete in this genome
* Cysteine biosynthesis, serine => cysteine (M00021)
